One subsystem of filtered-Reactions.tbl (DriesClose/Validation-PaRMMoSaHN), a genome-scale metabolic model of an organism or community that the file does not name: 47 reactions and 3 genes.

reaction | equation | compartment | EC | gene rule | PMID
2,5-dioxopentanoate:NADP+ 5-oxidoreductase | H2O + NADP + 2,5-Dioxopentanoate <-> 2 H+ + 2-Oxoglutarate + NADPH | cytosol | 1.2.1.3, 1.1.1.70 | MAHDIM_12250 | -
Acetaldehyde:NAD+ oxidoreductase | H2O + NAD + Acetaldehyde -> 2 H+ + NADH + Acetate | cytosol | 1.2.1.3, 1.1.1.70 | MAHDIM_12250 | -
3-aminopropanal:NAD+ oxidoreductase | 2 H+ + NADH + beta-Alanine <-> H2O + NAD + 3-Aminopropanal | cytosol | 1.2.1.3, 1.1.1.70 | MAHDIM_12250 | -
acetyl-CoA:putrescine N-acetyltransferase | Acetyl-CoA + Putrescine -> H+ + CoA + N-Acetylputrescine | cytosol | 2.3.1.57 | MAHDIM_09100 | -
N-Acetylputrescine:oxygen oxidoreductase(deaminating)(flavin-containing) | H2O + O2 + N-Acetylputrescine -> NH3 + H2O2 + N4-Acetylaminobutanal | cytosol | 1.4.3.4, 1.4.3.9 | MAHDIM_01715 | -
N4-Acetylaminobutanal:NAD+ oxidoreductase | H2O + NAD + N4-Acetylaminobutanal <-> 2 H+ + NADH + 4-Acetamidobutanoate | cytosol | 1.2.1.3, 1.1.1.70 | MAHDIM_12250 | -
D-Glyceraldehyde:NAD+ oxidoreductase | H2O + NAD + D-Glyceraldehyde -> 2 H+ + NADH + Glycerate | cytosol | 1.2.1.3, 1.1.1.70 | MAHDIM_12250 | -
4-Aminobutyraldehyde:NAD+ oxidoreductase | H2O + NADP + 4-Aminobutanal -> 2 H+ + NADPH + GABA | cytosol | 1.2.1.3, 1.1.1.70 | MAHDIM_12250 | -
Tryptamine:oxygen oxidoreductase(deaminating)(flavin-containing) | H2O + O2 + Tryptamine -> NH3 + H2O2 + Indoleacetaldehyde | cytosol | 1.4.3.4, 1.4.3.9 | MAHDIM_01715 | -
Indole-3-acetaldehyde:NAD+ oxidoreductase | H2O + NAD + Indoleacetaldehyde <-> 2 H+ + NADH + Indoleacetate | cytosol | 1.2.1.3, 1.1.1.70 | MAHDIM_12250 | -
Tyramine:oxygen oxidoreductase(deaminating)(flavin-containing) | H2O + O2 + Tyramine -> NH3 + H2O2 + 4-Hydroxyphenylacetaldehyde | cytosol | 1.4.3.4, 1.4.3.9 | MAHDIM_01715 | -
Aminoacetone:oxygen oxidoreductase(deaminating)(flavin-containing) | H2O + O2 + Aminoacetone -> NH3 + H2O2 + 2-Oxopropanal | cytosol | 1.4.3.4, 1.4.3.9 | MAHDIM_01715 | -
ALDEHYDE DEHYDROGENASE | H2O + NAD + 2-Oxopropanal -> 2 H+ + Pyruvate + NADH | cytosol | 1.2.1.3, 1.1.1.70 | MAHDIM_12250 | -
4-[(1R)-2-Amino-1-hydroxyethyl]-1,2-benzenediol:oxygen oxidoreductase(deaminating)(flavin-containing) | H2O + O2 + Arterenol -> NH3 + H2O2 + 3,4-Dihydroxymandelaldehyde | cytosol | 1.4.3.4, 1.4.3.9 | MAHDIM_01715 | -
3,4-Dihydroxymandelaldehyde:NAD+ oxidoreductase | H2O + NAD + 3,4-Dihydroxymandelaldehyde <-> 2 H+ + NADH + Dihydroxymandelic acid | cytosol | 1.2.1.3, 1.1.1.70 | MAHDIM_12250 | -
4-aminobutanal:NAD+ 1-oxidoreductase | H2O + NAD + 4-Aminobutanal -> 2 H+ + NADH + GABA | cytosol | 1.2.1.3, 1.1.1.70 | MAHDIM_12250 | -
Phenethylamine:oxygen oxidoreductase (deaminating) | H2O + O2 + Phenethylamine -> NH3 + H2O2 + alpha-Tolualdehyde | cytosol | 1.4.3.4, 1.4.3.9 | MAHDIM_01715 | -
5-Hydroxytryptamine:oxygen oxidoreductase(deaminating)(flavin-containing) | H2O + O2 + Serotonin -> NH3 + H2O2 + 5-Hydroxyindoleacetaldehyde | cytosol | 1.4.3.4, 1.4.3.9 | MAHDIM_01715 | -
5-Hydroxyindoleacetaldehyde:NAD+ oxidoreductase | H2O + NAD + 5-Hydroxyindoleacetaldehyde <-> 2 H+ + NADH + 5-Hydroxyindoleacetate | cytosol | 1.2.1.3, 1.1.1.70 | MAHDIM_12250 | -
4-[(1R)-1-Hydroxy-2-(methylamino)ethyl]-1,2-benzenediol:oxygen oxidoreductase(deaminating)(flavin-containing) | H2O + O2 + L-Adrenaline -> H2O2 + Methanamine + 3,4-Dihydroxymandelaldehyde | cytosol | 1.4.3.4, 1.4.3.9 | MAHDIM_01715 | -
2-Propyn-1-al:NAD+ oxidoreductase | H2O + NAD + 2-Propyn-1-al <-> 2 H+ + NADH + Propynoate | cytosol | 1.2.1.3, 1.1.1.70 | MAHDIM_12250 | -
D-Glucuronolactone:NAD+ oxidoreductase | 2 H2O + NAD + Glucurone -> 3 H+ + NADH + D-Glucarate | cytosol | 1.2.1.3, 1.1.1.70 | MAHDIM_12250 | -
4-Trimethylammoniobutanal:NAD+ 1-oxidoreductase | H2O + NAD + 4-Trimethylammoniobutanal <-> 2 H+ + NADH + gamma-butyrobetaine | cytosol | 1.2.1.3, 1.1.1.70 | MAHDIM_12250 | -
(S)-Methylmalonate semialdehyde:NAD+ oxidoreductase | H2O + NAD + 3-Oxo-2-methylpropanoate <-> 2 H+ + NADH + Methylmalonate | cytosol | 1.2.1.3, 1.1.1.70 | MAHDIM_12250 | -
Imidazole acetaldehyde:NAD+ oxidoreductase | H2O + NAD + Imidazole acetaldehyde <-> 2 H+ + NADH + 4-Imidazoleacetate | cytosol | 1.2.1.3, 1.1.1.70 | MAHDIM_12250 | -
4-(2-Aminoethyl)-1,2-benzenediol:oxygen oxidoreductase(deaminating)(flavin-containing) | H2O + O2 + Dopamine -> NH3 + H2O2 + Protocatechuatealdehyde | cytosol | 1.4.3.4, 1.4.3.9 | MAHDIM_01715 | -
3,4-Dihydroxyphenylacetaldehyde:NAD+ oxidoreductase | H2O + NAD + Protocatechuatealdehyde <-> 2 H+ + NADH + Homoprotocatechuate | cytosol | 1.2.1.3, 1.1.1.70 | MAHDIM_12250 | -
3alpha,7alpha-Dihydroxy-5beta-cholestan-26-al:NAD+ oxidoreductase | H2O + NAD + 3alpha,7alpha-Dihydroxy-5beta-cholestan-26-al <-> 2 H+ + NADH + 3alpha,7alpha-Dihydroxy-5beta-cholestanate | cytosol | 1.2.1.3, 1.1.1.70 | MAHDIM_12250 | -
N-Methylhistamine:oxygen oxidoreductase (deaminating) (copper-containing) | H2O + O2 + 3-Methylhistamine -> NH3 + H2O2 + Methylimidazoleacetaldehyde | cytosol | 1.4.3.4, 1.4.3.9 | MAHDIM_01715 | -
3-Methoxytyramine:oxygen oxidoreductase (deaminating) (copper-containing) | H2O + O2 + 3-Methoxytyramine -> NH3 + H2O2 + 3-Methoxy-4-hydroxyphenylacetaldehyde | cytosol | 1.4.3.4, 1.4.3.9 | MAHDIM_01715 | -
L-Normetanephrine:oxygen oxidoreductase (deaminating) (copper-containing) | H2O + O2 + L-Normetanephrine -> NH3 + H2O2 + 3-Methoxy-4-hydroxyphenylglycolaldehyde | cytosol | 1.4.3.4, 1.4.3.9 | MAHDIM_01715 | -
3-Methoxy-4-hydroxyphenylglycolaldehyde:NAD+ oxidoreductase | H2O + NAD + 3-Methoxy-4-hydroxyphenylglycolaldehyde <-> 2 H+ + NADH + Vanillylmandelic acid | cytosol | 1.2.1.3, 1.1.1.70 | MAHDIM_12250 | -
L-Metanephrine:oxygen oxidoreductase (deaminating) (flavin-containing) | H2O + O2 + L-Metanephrine -> H2O2 + Methanamine + 3-Methoxy-4-hydroxyphenylglycolaldehyde | cytosol | 1.4.3.4, 1.4.3.9 | MAHDIM_01715 | -
3-Hydroxykynurenamine:oxygen oxidoreductase(deaminating)(flavin-containing) | O2 + 3-Hydroxykynurenamine -> NH3 + H2O2 + Quinoline-4,8-diol | cytosol | 1.4.3.4, 1.4.3.9 | MAHDIM_01715 | -
5-Hydroxykynurenamine:oxygen oxidoreductase(deaminating)(flavin-containing) | O2 + 5-Hydroxykynurenamine -> NH3 + H2O2 + Quinoline-4,6-diol | cytosol | 1.4.3.4, 1.4.3.9 | MAHDIM_01715 | -
Chloroacetaldehyde:NAD+ oxidoreductase | H2O + NAD + 2-Chloroethanal <-> 2 H+ + NADH + Chloroacetic acid | cytosol | 1.2.1.3, 1.1.1.70 | MAHDIM_12250 | -
Aldehyde:NAD+ oxidoreductase | H2O + NAD + Perillaldehyde <-> 2 H+ + NADH + Perillic acid | cytosol | 1.2.1.3, 1.1.1.70 | MAHDIM_12250 | -
Spermidine acetyltransferase | Acetyl-CoA + Spermidine -> H+ + CoA + N1-Acetylspermidine | cytosol | 2.3.1.57 | MAHDIM_09100 | -
Spermidine acetyltransferase (N8) | Acetyl-CoA + Spermidine -> H+ + CoA + N8-Acetylspermidine | cytosol | 2.3.1.57 | MAHDIM_09100 | -
diamine transaminase | Acetyl-CoA + Spermine -> H+ + CoA + N1-Acetylspermine | cytosol | 2.3.1.57 | MAHDIM_09100 | -
Spermidine acetyltransferase (spermine) | 2 Acetyl-CoA + Spermine -> 2 H+ + 2 CoA + N1,N12-Diacetylspermine | cytosol | 2.3.1.57 | MAHDIM_09100 | -
1-octanal dehydrogenase (NAD+) | H2O + NAD + octanal <-> 2 H+ + NADH + octanoate | cytosol | 1.2.1.3, 1.1.1.70 | MAHDIM_12250 | -
didemethylcitalopram:oxygen oxidoreductase(deaminating)(flavin-containing) | H2O + O2 + Didemethylcitalopram -> NH3 + H2O2 + Citalopram aldehyde | cytosol | 1.4.3.4, 1.4.3.9 | MAHDIM_01715 | -
Citalopram:oxygen oxidoreductase(deaminating)(flavin-containing) | H2O + O2 + Citalopram -> H2O2 + Citalopram aldehyde + (CH3)2NH | cytosol | 1.4.3.4, 1.4.3.9 | MAHDIM_01715 | -
Demethylcitalopram:oxygen oxidoreductase(deaminating)(flavin-containing) | H2O + O2 + Demethylcitalopram -> H2O2 + Methanamine + Citalopram aldehyde | cytosol | 1.4.3.4, 1.4.3.9 | MAHDIM_01715 | -
aldehyde dehydrogenase, putative / antiquitin, putative | H2O + NADP + Acetaldehyde -> 2 H+ + NADPH + Acetate | cytosol | 1.2.1.3, 1.1.1.70 | MAHDIM_12250 | -
3-Butyn-1-al:NAD+ oxidoreductase | H2O + NAD + 3-Butyn-1-al <-> 2 H+ + NADH + 3-Butynoate | cytosol | 1.2.1.3, 1.1.1.70 | MAHDIM_12250 | -

Genes: MAHDIM_12250, MAHDIM_09100, MAHDIM_01715

Subsystem: putrescine degradation III